EMBL GEMs Mycoplasma californicum ST 6: Membrane Lipid Metabolism
Organism: Mycoplasma californicum ST 6
13 reactions and 1 gene.
The model file names no subsystems; reactions are grouped by the subsystem or pathway that their identifiers have in BiGG, VMH, KEGG or MetaCyc, so a group may be only a fragment of its pathway.

- 3-Oxooctadecanoyl-CoA + CoA <-> Acetyl-CoA + Palmitoyl-CoA (n-C16:0CoA) in the cytosol. Acetyl-CoA acyltransferase (hexadecanoyl-CoA), (r), no gene assigned.
- 2 Acetyl-CoA <-> Acetoacetyl-CoA + CoA in the cytosol. Acetyl-CoA C-acetyltransferase (EC 2.3.1.9), no gene assigned.
- Acetyl-CoA + Tetradecanoyl-CoA (n-C14:0CoA) <-> 3-Oxohexadecanoyl-CoA + CoA in the cytosol. Acetyl-CoA C-acyltransferase (tetradecanoyl-CoA) (r) (EC 2.3.1.9), no gene assigned.
- 3-Oxohexadecanoyl-CoA + H+ + NADH <-> (S)-3-Hydroxyhexadecanoyl-CoA + NAD+ in the cytosol. 3-hydroxyacyl-CoA dehydrogenase (3-oxohexadecanoyl-CoA) (EC 1.1.1.35), no gene assigned.
- (S)-3-Hydroxyhexadecanoyl-CoA <-> H2O + Trans-Hexadec-2-enoyl-CoA in the cytosol. 3-hydroxyacyl-CoA dehydratase (3-hydroxyhexadecanoyl-CoA) (EC 4.2.1.74), no gene assigned.
- Hexadecenoyl-CoA (n-C16:1CoA) <-> Trans-Hexadec-2-enoyl-CoA in the cytosol. 3-cis-2-trans-enoyl-CoA isomerase (EC 5.3.3.8), no gene assigned.
- Acetyl-CoA + ATP + Bicarbonate -> ADP + H+ + Malonyl-CoA + Phosphate in the cytosol. Acetyl-CoA carboxylase (EC 6.4.1.2), no gene assigned.
- Acyl carrier protein + Malonyl-CoA <-> CoA + Malonyl-[acyl-carrier protein] in the cytosol. Malonyl-CoA-ACP transacylase (EC 2.3.1.86), no gene assigned.
- Octadecenoyl-CoA (n-C18:1CoA) <-> Trans-Octadec-2-enoyl-CoA in the cytosol. 3-cis-2-trans-enoyl-CoA isomerase (EC 5.3.3.8), no gene assigned.
- (S)-3-Hydroxyoctadecanoyl-CoA <-> H2O + Trans-Octadec-2-enoyl-CoA in the cytosol. 3-hydroxyacyl-CoA dehydratase (3-hydroxyoctadecanoyl-CoA) (EC 4.2.1.134), no gene assigned.
- 3-Oxooctadecanoyl-CoA + H+ + NADH <-> (S)-3-Hydroxyoctadecanoyl-CoA + NAD+ in the cytosol. 3-hydroxyacyl-CoA dehydrogenase (3-oxooctadecanoyl-CoA), peroxisomal (EC 1.1.1.35), no gene assigned.
- H2O + 0.02 CDPdiacylglycerol (E coli) -> CMP + 2 H+ + 0.02 Phosphatidate (E.coli) in the cytosol. CDP-Diacylglycerol pyrophostatase (Ecoli), no gene assigned.
- CTP + H+ + 0.02 Phosphatidate (E.coli) <-> Diphosphate + 0.02 CDPdiacylglycerol (E coli) in the cytosol. CDP-Diacylglycerol synthetase (Ecoli), encoded by WP_081817271.1.